One subsystem of Diaphorobacter-nitroreducens (paromita98/RECONSTRUCTION-OF-GENOME-SCALE-METABOLIC-MODEL), a genome-scale metabolic model of Diaphorobacter nitroreducens: 25 reactions and 7 genes.

1. 2-phospho-D-glycerate hydro-lyase (phosphoenolpyruvate-forming), EC 4.2.1.11
   2-Phospho-D-glycerate <-> H2O + Phosphoenolpyruvate  (cytosol)
   Genes: NZ_CP016278_1_2245421_2246704

2. ATP:pyruvate 2-O-phosphotransferase, EC 2.7.1.40
   H+ + ADP + Phosphoenolpyruvate -> Pyruvate + ATP  (cytosol)
   Genes: NZ_CP016278_1_3499967_3501376

3. GTP:pyruvate 2-O-phosphotransferase, EC 2.7.1.40
   H+ + Phosphoenolpyruvate + GDP -> Pyruvate + GTP  (cytosol)
   Genes: NZ_CP016278_1_3499967_3501376

4. CTP:pyruvate 2-O-phosphotransferase, EC 2.7.1.40
   H+ + Phosphoenolpyruvate + CDP -> Pyruvate + CTP  (cytosol)
   Genes: NZ_CP016278_1_3499967_3501376

5. UTP:pyruvate 2-O-phosphotransferase, EC 2.7.1.40
   H+ + UDP + Phosphoenolpyruvate -> Pyruvate + UTP  (cytosol)
   Genes: NZ_CP016278_1_3499967_3501376

6. ITP:pyruvate 2-O-phosphotransferase, EC 2.7.1.40
   H+ + Phosphoenolpyruvate + IDP -> Pyruvate + ITP  (cytosol)
   Genes: NZ_CP016278_1_3499967_3501376

7. dATP:pyruvate 2-O-phosphotransferase, EC 2.7.1.40
   H+ + Phosphoenolpyruvate + dADP -> Pyruvate + dATP  (cytosol)
   Genes: NZ_CP016278_1_3499967_3501376

8. dGTP:pyruvate 2-O-phosphotransferase, EC 2.7.1.40
   H+ + Phosphoenolpyruvate + dGDP -> Pyruvate + dGTP  (cytosol)
   Genes: NZ_CP016278_1_3499967_3501376

9. NTP:pyruvate O2-phosphotransferase, EC 2.7.1.40
   H+ + Phosphoenolpyruvate + NDP -> Pyruvate + NTP  (cytosol)
   Genes: NZ_CP016278_1_3499967_3501376

10. 2-Phospho-D-glycerate 2,3-phosphomutase, EC 5.4.2.11, 3.1.3.13
   2-Phospho-D-glycerate <-> 3-Phosphoglycerate  (cytosol)
   Genes: NZ_CP016278_1_3973718_3973029

11. 3-Phospho-D-erythronate hydro-lyase, EC 4.2.1.11
   3-Phospho-D-erythronate <-> H2O + Phosphoenol-4-deoxy-3-tetrulosonate  (cytosol)
   Genes: NZ_CP016278_1_2245421_2246704

12. Ribulose Phosphate 3 Epimerase, EC 5.1.3.1
   L-ribulose-5-phosphate <-> L-Xylulose 5-phosphate  (cytosol)
   Genes: NZ_CP016278_1_2883272_2882604

13. D-ribose-5-phosphate aldose-ketose-isomerase, EC 5.3.1.6
   ribose-5-phosphate <-> D-Ribulose5-phosphate  (cytosol)
   Genes: NZ_CP016278_1_1299929_1299243

14. D-Ribulose-5-phosphate 3-epimerase, EC 5.1.3.1
   D-Ribulose5-phosphate <-> D-Xylulose5-phosphate  (cytosol)
   Genes: NZ_CP016278_1_2883272_2882604

15. D-Fructose 6-phosphate:D-glyceraldehyde-3-phosphate glycolaldehyde transferase, EC 2.2.1.1
   D-fructose-6-phosphate + Glyceraldehyde3-phosphate <-> D-Xylulose5-phosphate + D-Erythrose4-phosphate  (cytosol)
   Genes: NZ_CP016278_1_3496541_3494544

16. Sedoheptulose-7-phosphate:D-glyceraldehyde-3-phosphate glycolaldehyde transferase, EC 2.2.1.1
   Glyceraldehyde3-phosphate + Sedoheptulose7-phosphate <-> ribose-5-phosphate + D-Xylulose5-phosphate  (cytosol)
   Genes: NZ_CP016278_1_3496541_3494544

17. sedoheptulose-7-phosphate:D-glyceraldehyde-3-phosphate glycolaldehydetransferase, EC 2.2.1.1
   ribose-5-phosphate + Aminofructose 6-phosphate <-> Sedoheptulose7-phosphate + Iminoerythrose 4-phosphate  (cytosol)
   Genes: NZ_CP016278_1_3496541_3494544

18. sedoheptulose-7-phosphate:D-glyceraldehyde-3-phosphate glyceronetransferase, EC 2.2.1.2
   Glyceraldehyde3-phosphate + Sedoheptulose7-phosphate <-> D-fructose-6-phosphate + D-Erythrose4-phosphate  (cytosol)
   Genes: NZ_CP016278_1_2471830_2470886

19. beta-D-Fructose 6-phosphate:D-glyceraldehyde-3-phosphate glycolaldehyde transferase, EC 2.2.1.1
   Glyceraldehyde3-phosphate + 6-O-phosphonato-beta-D-fructofuranose <-> D-Xylulose5-phosphate + D-Erythrose4-phosphate  (cytosol)
   Genes: NZ_CP016278_1_3496541_3494544

20. D-xylulose-5-phosphate:thiamin diphosphate glycolaldehydetransferase, EC 2.2.1.1
   TPP + D-Xylulose5-phosphate <-> Glyceraldehyde3-phosphate + 2-(1,2-Dihydroxyethyl)-TPP  (cytosol)
   Genes: NZ_CP016278_1_3496541_3494544

21. Sedoheptulose-7-phosphate:D-glyceraldehyde-3-phosphate glycolaldehyde transferase, EC 2.2.1.1
   Glyceraldehyde3-phosphate + Sedoheptulose7-phosphate <-> D-Xylulose5-phosphate + alpha-D-Ribose 5-phosphate  (cytosol)
   Genes: NZ_CP016278_1_3496541_3494544

22. D-ribose-5-phosphate aldose-ketose-isomerase, EC 5.3.1.6
   alpha-D-Ribose 5-phosphate <-> D-Ribulose5-phosphate  (cytosol)
   Genes: NZ_CP016278_1_1299929_1299243

23. sedoheptulose-7-phosphate:D-glyceraldehyde-3-phosphate glycolaldehydetransferase, EC 2.2.1.1
   Aminofructose 6-phosphate + alpha-D-Ribose 5-phosphate <-> Sedoheptulose7-phosphate + Iminoerythrose 4-phosphate  (cytosol)
   Genes: NZ_CP016278_1_3496541_3494544

24. D-Sedoheptulose-7-phosphate:thiamin diphosphate glycolaldehydetransferase, EC 2.2.1.1
   TPP + Sedoheptulose7-phosphate <-> ribose-5-phosphate + 2-(1,2-Dihydroxyethyl)-TPP  (cytosol)
   Genes: NZ_CP016278_1_3496541_3494544

25. D-Sedoheptulose-7-phosphate:thiamin diphosphate glycolaldehydetransferase, EC 2.2.1.1
   TPP + Sedoheptulose7-phosphate <-> 2-(1,2-Dihydroxyethyl)-TPP + alpha-D-Ribose 5-phosphate  (cytosol)
   Genes: NZ_CP016278_1_3496541_3494544

Genes: NZ_CP016278_1_3499967_3501376, NZ_CP016278_1_2245421_2246704, NZ_CP016278_1_1299929_1299243, NZ_CP016278_1_3496541_3494544, NZ_CP016278_1_3973718_3973029, NZ_CP016278_1_2883272_2882604, NZ_CP016278_1_2471830_2470886

Subsystem: Rubisco shunt